AGORA2 Streptococcus mutans TCI 116: Purine synthesis
Organism: Streptococcus mutans TCI 116
11 reactions and 17 genes.

1. adenylsuccinate lyase (ADSL1r), EC 4.3.2.2
   N6-(1,2-Dicarboxyethyl)-AMP <=> AMP + Fumarate  (cytosol)
   Genes: (K5W_RS0100275 or WP_019803679.1) or (K5W_RS0100275 or WP_019803679.1)

2. adenylosuccinate lyase (ADSL2r), EC 4.3.2.2
   (S)-2-[5-Amino-1-(5-phospho-D-ribosyl)imidazole-4-carboxamido]succinate <=> 5-Amino-1-(5-Phospho-D-ribosyl)imidazole-4-carboxamide + Fumarate  (cytosol)
   Genes: (WP_019803679.1 or K5W_RS0100275) or (WP_019803679.1 or K5W_RS0100275)

3. Phosphoribosylaminoimidazolecarboxamide Formyltransferase (AICART), EC 2.1.2.3
   10-Formyltetrahydrofolate + 5-Amino-1-(5-Phospho-D-ribosyl)imidazole-4-carboxamide <=> 5-Formamido-1-(5-phospho-D-ribosyl)imidazole-4-carboxamide + 5,6,7,8-Tetrahydrofolate  (cytosol)
   Genes: K5W_RS0100205 and K5W_RS0100205

4. IMP Cyclohydrolase (IMPC), EC 2.1.2.3, 3.5.4.10
   H2O + IMP <=> 5-Formamido-1-(5-phospho-D-ribosyl)imidazole-4-carboxamide  (cytosol)
   Genes: K5W_RS0100205 and K5W_RS0100205

5. Glutamine Phosphoribosyldiphosphate Amidotransferase (GLUPRT), EC 2.4.2.14
   L-glutamine + H2O + 5-Phospho-alpha-D-ribose 1-diphosphate => L-glutamate + Diphosphate + 5-Phospho-beta-D-ribosylamine  (cytosol)
   Genes: (K5W_RS0100180 or purF [WP_002263130.1]) or (trpD [WP_002262053.1] or K5W_RS0102365)

6. phosphoribosylglycinamide synthetase (PRAGS), EC 6.3.4.13
   ATP + Glycine + 5-Phospho-beta-D-ribosylamine => ADP + N1-(5-Phospho-D-ribosyl)glycinamide + H+ + phosphate  (cytosol)
   Genes: K5W_RS0100245 or WP_002272628.1

7. phosphoribosylglycinamide formyltransferase, irreversible (GARFTi), EC 2.1.2.2
   10-Formyltetrahydrofolate + N1-(5-Phospho-D-ribosyl)glycinamide => N2-Formyl-N1-(5-phospho-D-ribosyl)glycinamide + H+ + 5,6,7,8-Tetrahydrofolate  (cytosol)
   Genes: (WP_002263127.1 or K5W_RS0100195) or (K5W_RS0100195 or WP_002263127.1)

8. Phosphoribosylformylglycinamidine Synthase (PRFGS), EC 6.3.5.3
   ATP + N2-Formyl-N1-(5-phospho-D-ribosyl)glycinamide + L-glutamine + H2O => ADP + 2-(Formamido)-N1-(5-phospho-D-ribosyl)acetamidine + L-glutamate + H+ + phosphate  (cytosol)
   Genes: K5W_RS0100170 and K5W_RS0100170 and unknown gene

9. phosphoribosylaminoimidazole synthase (PRAIS), EC 6.3.3.1
   ATP + 2-(Formamido)-N1-(5-phospho-D-ribosyl)acetamidine => ADP + 5-amino-1-(5-phospho-D-ribosyl)imidazole + 2 H+ + phosphate  (cytosol)
   Genes: (K5W_RS0100190 or WP_002263128.1) or (K5W_RS0100190 or WP_002263128.1)

10. Phosphoribosylaminoimidazole carboxylase (AIRC4), EC 4.1.1.21
   5-amino-1-(5-phospho-D-ribosyl)imidazole + ATP + Bicarbonate => 5-amino-1-(5-phospho-D-ribosyl)imidazole-4-carboxylate + ADP + H+ + phosphate  (cytosol)
   Genes: K5W_RS0100260 and K5W_RS0100255

11. phosphoribosylaminoimidazolesuccinocarboxamide synthase (PRASCSi), EC 6.3.2.6
   5-amino-1-(5-phospho-D-ribosyl)imidazole-4-carboxylate + L-aspartate + ATP => (S)-2-[5-Amino-1-(5-phospho-D-ribosyl)imidazole-4-carboxamido]succinate + ADP + H+ + phosphate  (cytosol)
   Genes: K5W_RS0100165 or (WP_002263128.1 or K5W_RS0100190)

Genes: K5W_RS0100275, WP_019803679.1, K5W_RS0100205, K5W_RS0100260, K5W_RS0100255, WP_002263127.1, K5W_RS0100195, K5W_RS0100180, purF, trpD, K5W_RS0102365, K5W_RS0100245, WP_002272628.1, K5W_RS0100190, WP_002263128.1, K5W_RS0100165, K5W_RS0100170